Reactions with no subsystem in Saccharomyces cerevisiae S288C (part 115 of 121)
Subsystem of pcSecYeast_NG (edkerk/pcSecYeastSpecies), a genome-scale metabolic model of Saccharomyces cerevisiae S288C. It holds 21536 reactions and 874 genes.

21200. r_YBL087C_peptide_translation
   554 H2O + 277 ATP + 277 GTP + 15 Ala-tRNA(Ala) + 10 Arg-tRNA(Arg) + 8 Asn-tRNA(Asn) + 5 Asp-tRNA(Asp) + 2 Cys-tRNA(Cys) + 2 Gln-tRNA(Gln) + 4 Glu-tRNA(Glu) + 17 Gly-tRNA(Gly) + 7 Ile-tRNA(Ile) + 9 Leu-tRNA(Leu) + 11 Lys-tRNA(Lys) + 7 Met-tRNA(Met) + 3 Phe-tRNA(Phe) + 7 Pro-tRNA(Pro) + 10 Ser-tRNA(Ser) + 3 Thr-tRNA(Thr) + 2 Trp-tRNA(Trp) + 2 Tyr-tRNA(Tyr) + 14 Val-tRNA(Val) => 554 H+ + 554 phosphate + 277 ADP + 277 GDP + 15 tRNA(Ala) + 10 tRNA(Arg) + 8 tRNA(Asn) + 5 tRNA(Asp) + 2 tRNA(Cys) + 2 tRNA(Gln) + 4 tRNA(Glu) + 17 tRNA(Gly) + 7 tRNA(Ile) + 9 tRNA(Leu) + 11 tRNA(Lys) + 7 tRNA(Met) + 3 tRNA(Phe) + 7 tRNA(Pro) + 10 tRNA(Ser) + 3 tRNA(Thr) + 2 tRNA(Trp) + 2 tRNA(Tyr) + 14 tRNA(Val) + YBL087C_peptide  (cytoplasm)

21201. r_YBL092W_peptide_translation
   526 H2O + 263 ATP + 263 GTP + 12 Ala-tRNA(Ala) + 11 Arg-tRNA(Arg) + 7 Asn-tRNA(Asn) + 3 Asp-tRNA(Asp) + 2 Gln-tRNA(Gln) + 4 Glu-tRNA(Glu) + 7 Gly-tRNA(Gly) + 8 His-tRNA(His) + 8 Ile-tRNA(Ile) + 9 Leu-tRNA(Leu) + 19 Lys-tRNA(Lys) + 3 Met-tRNA(Met) + 4 Phe-tRNA(Phe) + 5 Pro-tRNA(Pro) + 8 Ser-tRNA(Ser) + 8 Thr-tRNA(Thr) + Trp-tRNA(Trp) + 3 Tyr-tRNA(Tyr) + 9 Val-tRNA(Val) => 526 H+ + 526 phosphate + 263 ADP + 263 GDP + 12 tRNA(Ala) + 11 tRNA(Arg) + 7 tRNA(Asn) + 3 tRNA(Asp) + 2 tRNA(Gln) + 4 tRNA(Glu) + 7 tRNA(Gly) + 8 tRNA(His) + 8 tRNA(Ile) + 9 tRNA(Leu) + 19 tRNA(Lys) + 3 tRNA(Met) + 4 tRNA(Phe) + 5 tRNA(Pro) + 8 tRNA(Ser) + 8 tRNA(Thr) + tRNA(Trp) + 3 tRNA(Tyr) + 9 tRNA(Val) + YBL092W_peptide  (cytoplasm)

21202. r_YBR031W_peptide_translation
   1454 H2O + 727 ATP + 727 GTP + 45 Ala-tRNA(Ala) + 25 Arg-tRNA(Arg) + 16 Asn-tRNA(Asn) + 7 Asp-tRNA(Asp) + Cys-tRNA(Cys) + 12 Gln-tRNA(Gln) + 16 Glu-tRNA(Glu) + 28 Gly-tRNA(Gly) + 10 His-tRNA(His) + 15 Ile-tRNA(Ile) + 28 Leu-tRNA(Leu) + 32 Lys-tRNA(Lys) + 4 Met-tRNA(Met) + 8 Phe-tRNA(Phe) + 17 Pro-tRNA(Pro) + 25 Ser-tRNA(Ser) + 28 Thr-tRNA(Thr) + 6 Trp-tRNA(Trp) + 6 Tyr-tRNA(Tyr) + 34 Val-tRNA(Val) => 1454 H+ + 1454 phosphate + 727 ADP + 727 GDP + 45 tRNA(Ala) + 25 tRNA(Arg) + 16 tRNA(Asn) + 7 tRNA(Asp) + tRNA(Cys) + 12 tRNA(Gln) + 16 tRNA(Glu) + 28 tRNA(Gly) + 10 tRNA(His) + 15 tRNA(Ile) + 28 tRNA(Leu) + 32 tRNA(Lys) + 4 tRNA(Met) + 8 tRNA(Phe) + 17 tRNA(Pro) + 25 tRNA(Ser) + 28 tRNA(Thr) + 6 tRNA(Trp) + 6 tRNA(Tyr) + 34 tRNA(Val) + YBR031W_peptide  (cytoplasm)

21203. r_YBR048W_peptide_translation
   630 H2O + 315 ATP + 315 GTP + 10 Ala-tRNA(Ala) + 12 Arg-tRNA(Arg) + 7 Asn-tRNA(Asn) + 2 Asp-tRNA(Asp) + 2 Cys-tRNA(Cys) + 6 Gln-tRNA(Gln) + 4 Glu-tRNA(Glu) + 9 Gly-tRNA(Gly) + 5 His-tRNA(His) + 10 Ile-tRNA(Ile) + 5 Leu-tRNA(Leu) + 20 Lys-tRNA(Lys) + 3 Met-tRNA(Met) + 8 Phe-tRNA(Phe) + 8 Pro-tRNA(Pro) + 9 Ser-tRNA(Ser) + 13 Thr-tRNA(Thr) + Trp-tRNA(Trp) + 6 Tyr-tRNA(Tyr) + 17 Val-tRNA(Val) => 630 H+ + 630 phosphate + 315 ADP + 315 GDP + 10 tRNA(Ala) + 12 tRNA(Arg) + 7 tRNA(Asn) + 2 tRNA(Asp) + 2 tRNA(Cys) + 6 tRNA(Gln) + 4 tRNA(Glu) + 9 tRNA(Gly) + 5 tRNA(His) + 10 tRNA(Ile) + 5 tRNA(Leu) + 20 tRNA(Lys) + 3 tRNA(Met) + 8 tRNA(Phe) + 8 tRNA(Pro) + 9 tRNA(Ser) + 13 tRNA(Thr) + tRNA(Trp) + 6 tRNA(Tyr) + 17 tRNA(Val) + YBR048W_peptide  (cytoplasm)

21204. r_YBR082C_peptide_translation
   598 H2O + 299 ATP + 299 GTP + 12 Ala-tRNA(Ala) + 4 Arg-tRNA(Arg) + 5 Asn-tRNA(Asn) + 12 Asp-tRNA(Asp) + 3 Cys-tRNA(Cys) + 2 Gln-tRNA(Gln) + 5 Glu-tRNA(Glu) + 6 Gly-tRNA(Gly) + 4 His-tRNA(His) + 11 Ile-tRNA(Ile) + 13 Leu-tRNA(Leu) + 11 Lys-tRNA(Lys) + 3 Met-tRNA(Met) + 5 Phe-tRNA(Phe) + 15 Pro-tRNA(Pro) + 14 Ser-tRNA(Ser) + 9 Thr-tRNA(Thr) + 3 Trp-tRNA(Trp) + 7 Tyr-tRNA(Tyr) + 5 Val-tRNA(Val) => 598 H+ + 598 phosphate + 299 ADP + 299 GDP + 12 tRNA(Ala) + 4 tRNA(Arg) + 5 tRNA(Asn) + 12 tRNA(Asp) + 3 tRNA(Cys) + 2 tRNA(Gln) + 5 tRNA(Glu) + 6 tRNA(Gly) + 4 tRNA(His) + 11 tRNA(Ile) + 13 tRNA(Leu) + 11 tRNA(Lys) + 3 tRNA(Met) + 5 tRNA(Phe) + 15 tRNA(Pro) + 14 tRNA(Ser) + 9 tRNA(Thr) + 3 tRNA(Trp) + 7 tRNA(Tyr) + 5 tRNA(Val) + YBR082C_peptide  (cytoplasm)

21205. r_YBR084C_A_peptide_translation
   762 H2O + 381 ATP + 381 GTP + 26 Ala-tRNA(Ala) + 28 Arg-tRNA(Arg) + 8 Asn-tRNA(Asn) + 7 Asp-tRNA(Asp) + 7 Gln-tRNA(Gln) + 12 Glu-tRNA(Glu) + 9 Gly-tRNA(Gly) + 7 His-tRNA(His) + 7 Ile-tRNA(Ile) + 16 Leu-tRNA(Leu) + 23 Lys-tRNA(Lys) + 2 Met-tRNA(Met) + Phe-tRNA(Phe) + 2 Pro-tRNA(Pro) + 9 Ser-tRNA(Ser) + 6 Thr-tRNA(Thr) + 2 Trp-tRNA(Trp) + 4 Tyr-tRNA(Tyr) + 14 Val-tRNA(Val) => 762 H+ + 762 phosphate + 381 ADP + 381 GDP + 26 tRNA(Ala) + 28 tRNA(Arg) + 8 tRNA(Asn) + 7 tRNA(Asp) + 7 tRNA(Gln) + 12 tRNA(Glu) + 9 tRNA(Gly) + 7 tRNA(His) + 7 tRNA(Ile) + 16 tRNA(Leu) + 23 tRNA(Lys) + 2 tRNA(Met) + tRNA(Phe) + 2 tRNA(Pro) + 9 tRNA(Ser) + 6 tRNA(Thr) + 2 tRNA(Trp) + 4 tRNA(Tyr) + 14 tRNA(Val) + YBR084C_A_peptide  (cytoplasm)

21206. r_YBR142W_peptide_translation
   3098 H2O + 1549 ATP + 1549 GTP + 31 Ala-tRNA(Ala) + 35 Arg-tRNA(Arg) + 47 Asn-tRNA(Asn) + 60 Asp-tRNA(Asp) + 5 Cys-tRNA(Cys) + 32 Gln-tRNA(Gln) + 51 Glu-tRNA(Glu) + 36 Gly-tRNA(Gly) + 15 His-tRNA(His) + 57 Ile-tRNA(Ile) + 81 Leu-tRNA(Leu) + 81 Lys-tRNA(Lys) + 12 Met-tRNA(Met) + 23 Phe-tRNA(Phe) + 30 Pro-tRNA(Pro) + 74 Ser-tRNA(Ser) + 42 Thr-tRNA(Thr) + 5 Trp-tRNA(Trp) + 12 Tyr-tRNA(Tyr) + 45 Val-tRNA(Val) => 3098 H+ + 3098 phosphate + 1549 ADP + 1549 GDP + 31 tRNA(Ala) + 35 tRNA(Arg) + 47 tRNA(Asn) + 60 tRNA(Asp) + 5 tRNA(Cys) + 32 tRNA(Gln) + 51 tRNA(Glu) + 36 tRNA(Gly) + 15 tRNA(His) + 57 tRNA(Ile) + 81 tRNA(Leu) + 81 tRNA(Lys) + 12 tRNA(Met) + 23 tRNA(Phe) + 30 tRNA(Pro) + 74 tRNA(Ser) + 42 tRNA(Thr) + 5 tRNA(Trp) + 12 tRNA(Tyr) + 45 tRNA(Val) + YBR142W_peptide  (cytoplasm)

21207. r_YBR181C_peptide_translation
   950 H2O + 475 ATP + 475 GTP + 18 Ala-tRNA(Ala) + 28 Arg-tRNA(Arg) + 7 Asn-tRNA(Asn) + 12 Asp-tRNA(Asp) + Cys-tRNA(Cys) + 12 Gln-tRNA(Gln) + 17 Glu-tRNA(Glu) + 17 Gly-tRNA(Gly) + 2 His-tRNA(His) + 12 Ile-tRNA(Ile) + 20 Leu-tRNA(Leu) + 28 Lys-tRNA(Lys) + 3 Met-tRNA(Met) + 9 Phe-tRNA(Phe) + 9 Pro-tRNA(Pro) + 9 Ser-tRNA(Ser) + 10 Thr-tRNA(Thr) + 5 Tyr-tRNA(Tyr) + 18 Val-tRNA(Val) => 950 H+ + 950 phosphate + 475 ADP + 475 GDP + 18 tRNA(Ala) + 28 tRNA(Arg) + 7 tRNA(Asn) + 12 tRNA(Asp) + tRNA(Cys) + 12 tRNA(Gln) + 17 tRNA(Glu) + 17 tRNA(Gly) + 2 tRNA(His) + 12 tRNA(Ile) + 20 tRNA(Leu) + 28 tRNA(Lys) + 3 tRNA(Met) + 9 tRNA(Phe) + 9 tRNA(Pro) + 9 tRNA(Ser) + 10 tRNA(Thr) + 5 tRNA(Tyr) + 18 tRNA(Val) + YBR181C_peptide  (cytoplasm)

21208. r_YBR189W_peptide_translation
   786 H2O + 393 ATP + 393 GTP + 20 Ala-tRNA(Ala) + 24 Arg-tRNA(Arg) + 4 Asn-tRNA(Asn) + 10 Asp-tRNA(Asp) + 5 Gln-tRNA(Gln) + 17 Glu-tRNA(Glu) + 10 Gly-tRNA(Gly) + 4 His-tRNA(His) + 9 Ile-tRNA(Ile) + 20 Leu-tRNA(Leu) + 17 Lys-tRNA(Lys) + 3 Met-tRNA(Met) + 7 Phe-tRNA(Phe) + 9 Pro-tRNA(Pro) + 12 Ser-tRNA(Ser) + 7 Thr-tRNA(Thr) + 6 Tyr-tRNA(Tyr) + 12 Val-tRNA(Val) => 786 H+ + 786 phosphate + 393 ADP + 393 GDP + 20 tRNA(Ala) + 24 tRNA(Arg) + 4 tRNA(Asn) + 10 tRNA(Asp) + 5 tRNA(Gln) + 17 tRNA(Glu) + 10 tRNA(Gly) + 4 tRNA(His) + 9 tRNA(Ile) + 20 tRNA(Leu) + 17 tRNA(Lys) + 3 tRNA(Met) + 7 tRNA(Phe) + 9 tRNA(Pro) + 12 tRNA(Ser) + 7 tRNA(Thr) + 6 tRNA(Tyr) + 12 tRNA(Val) + YBR189W_peptide  (cytoplasm)

21209. r_YBR191W_peptide_translation
   646 H2O + 323 ATP + 323 GTP + 11 Ala-tRNA(Ala) + 14 Arg-tRNA(Arg) + 7 Asn-tRNA(Asn) + 3 Asp-tRNA(Asp) + Cys-tRNA(Cys) + 9 Gln-tRNA(Gln) + 8 Glu-tRNA(Glu) + 12 Gly-tRNA(Gly) + 6 His-tRNA(His) + 8 Ile-tRNA(Ile) + 8 Leu-tRNA(Leu) + 17 Lys-tRNA(Lys) + 5 Met-tRNA(Met) + 5 Phe-tRNA(Phe) + 6 Pro-tRNA(Pro) + 9 Ser-tRNA(Ser) + 7 Thr-tRNA(Thr) + 8 Tyr-tRNA(Tyr) + 17 Val-tRNA(Val) => 646 H+ + 646 phosphate + 323 ADP + 323 GDP + 11 tRNA(Ala) + 14 tRNA(Arg) + 7 tRNA(Asn) + 3 tRNA(Asp) + tRNA(Cys) + 9 tRNA(Gln) + 8 tRNA(Glu) + 12 tRNA(Gly) + 6 tRNA(His) + 8 tRNA(Ile) + 8 tRNA(Leu) + 17 tRNA(Lys) + 5 tRNA(Met) + 5 tRNA(Phe) + 6 tRNA(Pro) + 9 tRNA(Ser) + 7 tRNA(Thr) + 8 tRNA(Tyr) + 17 tRNA(Val) + YBR191W_peptide  (cytoplasm)

21210. r_YBR247C_peptide_translation
   1938 H2O + 969 ATP + 969 GTP + 39 Ala-tRNA(Ala) + 24 Arg-tRNA(Arg) + 21 Asn-tRNA(Asn) + 42 Asp-tRNA(Asp) + 2 Cys-tRNA(Cys) + 19 Gln-tRNA(Gln) + 49 Glu-tRNA(Glu) + 20 Gly-tRNA(Gly) + 9 His-tRNA(His) + 27 Ile-tRNA(Ile) + 43 Leu-tRNA(Leu) + 38 Lys-tRNA(Lys) + 8 Met-tRNA(Met) + 23 Phe-tRNA(Phe) + 18 Pro-tRNA(Pro) + 34 Ser-tRNA(Ser) + 22 Thr-tRNA(Thr) + 4 Trp-tRNA(Trp) + 17 Tyr-tRNA(Tyr) + 25 Val-tRNA(Val) => 1938 H+ + 1938 phosphate + 969 ADP + 969 GDP + 39 tRNA(Ala) + 24 tRNA(Arg) + 21 tRNA(Asn) + 42 tRNA(Asp) + 2 tRNA(Cys) + 19 tRNA(Gln) + 49 tRNA(Glu) + 20 tRNA(Gly) + 9 tRNA(His) + 27 tRNA(Ile) + 43 tRNA(Leu) + 38 tRNA(Lys) + 8 tRNA(Met) + 23 tRNA(Phe) + 18 tRNA(Pro) + 34 tRNA(Ser) + 22 tRNA(Thr) + 4 tRNA(Trp) + 17 tRNA(Tyr) + 25 tRNA(Val) + YBR247C_peptide  (cytoplasm)

21211. r_YBR267W_peptide_translation
   1578 H2O + 789 ATP + 789 GTP + 19 Ala-tRNA(Ala) + 23 Arg-tRNA(Arg) + 19 Asn-tRNA(Asn) + 24 Asp-tRNA(Asp) + 7 Cys-tRNA(Cys) + 23 Gln-tRNA(Gln) + 46 Glu-tRNA(Glu) + 15 Gly-tRNA(Gly) + 11 His-tRNA(His) + 13 Ile-tRNA(Ile) + 35 Leu-tRNA(Leu) + 38 Lys-tRNA(Lys) + 10 Met-tRNA(Met) + 14 Phe-tRNA(Phe) + 15 Pro-tRNA(Pro) + 27 Ser-tRNA(Ser) + 19 Thr-tRNA(Thr) + 3 Trp-tRNA(Trp) + 14 Tyr-tRNA(Tyr) + 19 Val-tRNA(Val) => 1578 H+ + 1578 phosphate + 789 ADP + 789 GDP + 19 tRNA(Ala) + 23 tRNA(Arg) + 19 tRNA(Asn) + 24 tRNA(Asp) + 7 tRNA(Cys) + 23 tRNA(Gln) + 46 tRNA(Glu) + 15 tRNA(Gly) + 11 tRNA(His) + 13 tRNA(Ile) + 35 tRNA(Leu) + 38 tRNA(Lys) + 10 tRNA(Met) + 14 tRNA(Phe) + 15 tRNA(Pro) + 27 tRNA(Ser) + 19 tRNA(Thr) + 3 tRNA(Trp) + 14 tRNA(Tyr) + 19 tRNA(Val) + YBR267W_peptide  (cytoplasm)

21212. r_YCL031C_peptide_translation
   1194 H2O + 597 ATP + 597 GTP + 16 Ala-tRNA(Ala) + 10 Arg-tRNA(Arg) + 22 Asn-tRNA(Asn) + 18 Asp-tRNA(Asp) + 3 Cys-tRNA(Cys) + 11 Gln-tRNA(Gln) + 21 Glu-tRNA(Glu) + 7 Gly-tRNA(Gly) + 11 His-tRNA(His) + 15 Ile-tRNA(Ile) + 28 Leu-tRNA(Leu) + 35 Lys-tRNA(Lys) + 8 Met-tRNA(Met) + 18 Phe-tRNA(Phe) + 11 Pro-tRNA(Pro) + 23 Ser-tRNA(Ser) + 14 Thr-tRNA(Thr) + 2 Trp-tRNA(Trp) + 9 Tyr-tRNA(Tyr) + 16 Val-tRNA(Val) => 1194 H+ + 1194 phosphate + 597 ADP + 597 GDP + 16 tRNA(Ala) + 10 tRNA(Arg) + 22 tRNA(Asn) + 18 tRNA(Asp) + 3 tRNA(Cys) + 11 tRNA(Gln) + 21 tRNA(Glu) + 7 tRNA(Gly) + 11 tRNA(His) + 15 tRNA(Ile) + 28 tRNA(Leu) + 35 tRNA(Lys) + 8 tRNA(Met) + 18 tRNA(Phe) + 11 tRNA(Pro) + 23 tRNA(Ser) + 14 tRNA(Thr) + 2 tRNA(Trp) + 9 tRNA(Tyr) + 16 tRNA(Val) + YCL031C_peptide  (cytoplasm)

21213. r_YCL054W_peptide_translation
   3370 H2O + 1685 ATP + 1685 GTP + 53 Ala-tRNA(Ala) + 46 Arg-tRNA(Arg) + 43 Asn-tRNA(Asn) + 73 Asp-tRNA(Asp) + 6 Cys-tRNA(Cys) + 29 Gln-tRNA(Gln) + 82 Glu-tRNA(Glu) + 43 Gly-tRNA(Gly) + 13 His-tRNA(His) + 52 Ile-tRNA(Ile) + 61 Leu-tRNA(Leu) + 112 Lys-tRNA(Lys) + 26 Met-tRNA(Met) + 26 Phe-tRNA(Phe) + 25 Pro-tRNA(Pro) + 46 Ser-tRNA(Ser) + 37 Thr-tRNA(Thr) + 8 Trp-tRNA(Trp) + 17 Tyr-tRNA(Tyr) + 44 Val-tRNA(Val) => 3370 H+ + 3370 phosphate + 1685 ADP + 1685 GDP + 53 tRNA(Ala) + 46 tRNA(Arg) + 43 tRNA(Asn) + 73 tRNA(Asp) + 6 tRNA(Cys) + 29 tRNA(Gln) + 82 tRNA(Glu) + 43 tRNA(Gly) + 13 tRNA(His) + 52 tRNA(Ile) + 61 tRNA(Leu) + 112 tRNA(Lys) + 26 tRNA(Met) + 26 tRNA(Phe) + 25 tRNA(Pro) + 46 tRNA(Ser) + 37 tRNA(Thr) + 8 tRNA(Trp) + 17 tRNA(Tyr) + 44 tRNA(Val) + YCL054W_peptide  (cytoplasm)

21214. r_YCL059C_peptide_translation
   1270 H2O + 635 ATP + 635 GTP + 18 Ala-tRNA(Ala) + 23 Arg-tRNA(Arg) + 16 Asn-tRNA(Asn) + 18 Asp-tRNA(Asp) + 4 Cys-tRNA(Cys) + 11 Gln-tRNA(Gln) + 31 Glu-tRNA(Glu) + 9 Gly-tRNA(Gly) + 4 His-tRNA(His) + 19 Ile-tRNA(Ile) + 25 Leu-tRNA(Leu) + 40 Lys-tRNA(Lys) + 11 Met-tRNA(Met) + 13 Phe-tRNA(Phe) + 18 Pro-tRNA(Pro) + 11 Ser-tRNA(Ser) + 14 Thr-tRNA(Thr) + 4 Trp-tRNA(Trp) + 8 Tyr-tRNA(Tyr) + 20 Val-tRNA(Val) => 1270 H+ + 1270 phosphate + 635 ADP + 635 GDP + 18 tRNA(Ala) + 23 tRNA(Arg) + 16 tRNA(Asn) + 18 tRNA(Asp) + 4 tRNA(Cys) + 11 tRNA(Gln) + 31 tRNA(Glu) + 9 tRNA(Gly) + 4 tRNA(His) + 19 tRNA(Ile) + 25 tRNA(Leu) + 40 tRNA(Lys) + 11 tRNA(Met) + 13 tRNA(Phe) + 18 tRNA(Pro) + 11 tRNA(Ser) + 14 tRNA(Thr) + 4 tRNA(Trp) + 8 tRNA(Tyr) + 20 tRNA(Val) + YCL059C_peptide  (cytoplasm)

21215. r_YCR031C_peptide_translation
   554 H2O + 277 ATP + 277 GTP + 17 Ala-tRNA(Ala) + 15 Arg-tRNA(Arg) + 3 Asn-tRNA(Asn) + 8 Asp-tRNA(Asp) + Cys-tRNA(Cys) + 4 Gln-tRNA(Gln) + 4 Glu-tRNA(Glu) + 15 Gly-tRNA(Gly) + 2 His-tRNA(His) + 6 Ile-tRNA(Ile) + 6 Leu-tRNA(Leu) + 9 Lys-tRNA(Lys) + 4 Met-tRNA(Met) + 3 Phe-tRNA(Phe) + 5 Pro-tRNA(Pro) + 9 Ser-tRNA(Ser) + 11 Thr-tRNA(Thr) + 2 Tyr-tRNA(Tyr) + 14 Val-tRNA(Val) => 554 H+ + 554 phosphate + 277 ADP + 277 GDP + 17 tRNA(Ala) + 15 tRNA(Arg) + 3 tRNA(Asn) + 8 tRNA(Asp) + tRNA(Cys) + 4 tRNA(Gln) + 4 tRNA(Glu) + 15 tRNA(Gly) + 2 tRNA(His) + 6 tRNA(Ile) + 6 tRNA(Leu) + 9 tRNA(Lys) + 4 tRNA(Met) + 3 tRNA(Phe) + 5 tRNA(Pro) + 9 tRNA(Ser) + 11 tRNA(Thr) + 2 tRNA(Tyr) + 14 tRNA(Val) + YCR031C_peptide  (cytoplasm)

21216. r_YCR057C_peptide_translation
   3698 H2O + 1849 ATP + 1849 GTP + 58 Ala-tRNA(Ala) + 44 Arg-tRNA(Arg) + 54 Asn-tRNA(Asn) + 75 Asp-tRNA(Asp) + 8 Cys-tRNA(Cys) + 34 Gln-tRNA(Gln) + 61 Glu-tRNA(Glu) + 53 Gly-tRNA(Gly) + 18 His-tRNA(His) + 55 Ile-tRNA(Ile) + 75 Leu-tRNA(Leu) + 52 Lys-tRNA(Lys) + 14 Met-tRNA(Met) + 60 Phe-tRNA(Phe) + 25 Pro-tRNA(Pro) + 86 Ser-tRNA(Ser) + 52 Thr-tRNA(Thr) + 14 Trp-tRNA(Trp) + 22 Tyr-tRNA(Tyr) + 64 Val-tRNA(Val) => 3698 H+ + 3698 phosphate + 1849 ADP + 1849 GDP + 58 tRNA(Ala) + 44 tRNA(Arg) + 54 tRNA(Asn) + 75 tRNA(Asp) + 8 tRNA(Cys) + 34 tRNA(Gln) + 61 tRNA(Glu) + 53 tRNA(Gly) + 18 tRNA(His) + 55 tRNA(Ile) + 75 tRNA(Leu) + 52 tRNA(Lys) + 14 tRNA(Met) + 60 tRNA(Phe) + 25 tRNA(Pro) + 86 tRNA(Ser) + 52 tRNA(Thr) + 14 tRNA(Trp) + 22 tRNA(Tyr) + 64 tRNA(Val) + YCR057C_peptide  (cytoplasm)

21217. r_YCR072C_peptide_translation
   2066 H2O + 1033 ATP + 1033 GTP + 27 Ala-tRNA(Ala) + 23 Arg-tRNA(Arg) + 19 Asn-tRNA(Asn) + 36 Asp-tRNA(Asp) + 12 Cys-tRNA(Cys) + 15 Gln-tRNA(Gln) + 15 Glu-tRNA(Glu) + 37 Gly-tRNA(Gly) + 17 His-tRNA(His) + 28 Ile-tRNA(Ile) + 39 Leu-tRNA(Leu) + 41 Lys-tRNA(Lys) + 11 Met-tRNA(Met) + 10 Phe-tRNA(Phe) + 26 Pro-tRNA(Pro) + 55 Ser-tRNA(Ser) + 39 Thr-tRNA(Thr) + 16 Trp-tRNA(Trp) + 13 Tyr-tRNA(Tyr) + 37 Val-tRNA(Val) => 2066 H+ + 2066 phosphate + 1033 ADP + 1033 GDP + 27 tRNA(Ala) + 23 tRNA(Arg) + 19 tRNA(Asn) + 36 tRNA(Asp) + 12 tRNA(Cys) + 15 tRNA(Gln) + 15 tRNA(Glu) + 37 tRNA(Gly) + 17 tRNA(His) + 28 tRNA(Ile) + 39 tRNA(Leu) + 41 tRNA(Lys) + 11 tRNA(Met) + 10 tRNA(Phe) + 26 tRNA(Pro) + 55 tRNA(Ser) + 39 tRNA(Thr) + 16 tRNA(Trp) + 13 tRNA(Tyr) + 37 tRNA(Val) + YCR072C_peptide  (cytoplasm)

21218. r_YDL007W_peptide_translation
   1754 H2O + 877 ATP + 877 GTP + 20 Ala-tRNA(Ala) + 20 Arg-tRNA(Arg) + 14 Asn-tRNA(Asn) + 28 Asp-tRNA(Asp) + 4 Cys-tRNA(Cys) + 17 Gln-tRNA(Gln) + 42 Glu-tRNA(Glu) + 32 Gly-tRNA(Gly) + 6 His-tRNA(His) + 31 Ile-tRNA(Ile) + 47 Leu-tRNA(Leu) + 44 Lys-tRNA(Lys) + 15 Met-tRNA(Met) + 10 Phe-tRNA(Phe) + 23 Pro-tRNA(Pro) + 28 Ser-tRNA(Ser) + 23 Thr-tRNA(Thr) + 10 Tyr-tRNA(Tyr) + 24 Val-tRNA(Val) => 1754 H+ + 1754 phosphate + 877 ADP + 877 GDP + 20 tRNA(Ala) + 20 tRNA(Arg) + 14 tRNA(Asn) + 28 tRNA(Asp) + 4 tRNA(Cys) + 17 tRNA(Gln) + 42 tRNA(Glu) + 32 tRNA(Gly) + 6 tRNA(His) + 31 tRNA(Ile) + 47 tRNA(Leu) + 44 tRNA(Lys) + 15 tRNA(Met) + 10 tRNA(Phe) + 23 tRNA(Pro) + 28 tRNA(Ser) + 23 tRNA(Thr) + 10 tRNA(Tyr) + 24 tRNA(Val) + YDL007W_peptide  (cytoplasm)

21219. r_YDL014W_peptide_translation
   1314 H2O + 657 ATP + 657 GTP + 25 Ala-tRNA(Ala) + 35 Arg-tRNA(Arg) + 5 Asn-tRNA(Asn) + 12 Asp-tRNA(Asp) + 3 Cys-tRNA(Cys) + 6 Gln-tRNA(Gln) + 20 Glu-tRNA(Glu) + 62 Gly-tRNA(Gly) + 7 His-tRNA(His) + 18 Ile-tRNA(Ile) + 16 Leu-tRNA(Leu) + 18 Lys-tRNA(Lys) + 9 Met-tRNA(Met) + 10 Phe-tRNA(Phe) + 16 Pro-tRNA(Pro) + 24 Ser-tRNA(Ser) + 6 Thr-tRNA(Thr) + Trp-tRNA(Trp) + 8 Tyr-tRNA(Tyr) + 27 Val-tRNA(Val) => 1314 H+ + 1314 phosphate + 657 ADP + 657 GDP + 25 tRNA(Ala) + 35 tRNA(Arg) + 5 tRNA(Asn) + 12 tRNA(Asp) + 3 tRNA(Cys) + 6 tRNA(Gln) + 20 tRNA(Glu) + 62 tRNA(Gly) + 7 tRNA(His) + 18 tRNA(Ile) + 16 tRNA(Leu) + 18 tRNA(Lys) + 9 tRNA(Met) + 10 tRNA(Phe) + 16 tRNA(Pro) + 24 tRNA(Ser) + 6 tRNA(Thr) + tRNA(Trp) + 8 tRNA(Tyr) + 27 tRNA(Val) + YDL014W_peptide  (cytoplasm)

21220. r_YDL031W_peptide_translation
   3986 H2O + 1993 ATP + 1993 GTP + 72 Ala-tRNA(Ala) + 59 Arg-tRNA(Arg) + 57 Asn-tRNA(Asn) + 73 Asp-tRNA(Asp) + 2 Cys-tRNA(Cys) + 43 Gln-tRNA(Gln) + 76 Glu-tRNA(Glu) + 53 Gly-tRNA(Gly) + 12 His-tRNA(His) + 48 Ile-tRNA(Ile) + 93 Leu-tRNA(Leu) + 109 Lys-tRNA(Lys) + 24 Met-tRNA(Met) + 41 Phe-tRNA(Phe) + 39 Pro-tRNA(Pro) + 71 Ser-tRNA(Ser) + 44 Thr-tRNA(Thr) + 5 Trp-tRNA(Trp) + 27 Tyr-tRNA(Tyr) + 48 Val-tRNA(Val) => 3986 H+ + 3986 phosphate + 1993 ADP + 1993 GDP + 72 tRNA(Ala) + 59 tRNA(Arg) + 57 tRNA(Asn) + 73 tRNA(Asp) + 2 tRNA(Cys) + 43 tRNA(Gln) + 76 tRNA(Glu) + 53 tRNA(Gly) + 12 tRNA(His) + 48 tRNA(Ile) + 93 tRNA(Leu) + 109 tRNA(Lys) + 24 tRNA(Met) + 41 tRNA(Phe) + 39 tRNA(Pro) + 71 tRNA(Ser) + 44 tRNA(Thr) + 5 tRNA(Trp) + 27 tRNA(Tyr) + 48 tRNA(Val) + YDL031W_peptide  (cytoplasm)

21221. r_YDL061C_peptide_translation
   230 H2O + 115 ATP + 115 GTP + 2 Ala-tRNA(Ala) + 8 Arg-tRNA(Arg) + 3 Asn-tRNA(Asn) + 2 Asp-tRNA(Asp) + 4 Cys-tRNA(Cys) + 2 Gln-tRNA(Gln) + 2 Glu-tRNA(Glu) + 4 Gly-tRNA(Gly) + 4 His-tRNA(His) + 2 Ile-tRNA(Ile) + 2 Leu-tRNA(Leu) + 4 Lys-tRNA(Lys) + 2 Met-tRNA(Met) + 4 Phe-tRNA(Phe) + Pro-tRNA(Pro) + 4 Ser-tRNA(Ser) + Thr-tRNA(Thr) + Trp-tRNA(Trp) + 2 Tyr-tRNA(Tyr) + 3 Val-tRNA(Val) => 230 H+ + 230 phosphate + 115 ADP + 115 GDP + 2 tRNA(Ala) + 8 tRNA(Arg) + 3 tRNA(Asn) + 2 tRNA(Asp) + 4 tRNA(Cys) + 2 tRNA(Gln) + 2 tRNA(Glu) + 4 tRNA(Gly) + 4 tRNA(His) + 2 tRNA(Ile) + 2 tRNA(Leu) + 4 tRNA(Lys) + 2 tRNA(Met) + 4 tRNA(Phe) + tRNA(Pro) + 4 tRNA(Ser) + tRNA(Thr) + tRNA(Trp) + 2 tRNA(Tyr) + 3 tRNA(Val) + YDL061C_peptide  (cytoplasm)

21222. r_YDL075W_peptide_translation
   458 H2O + 229 ATP + 229 GTP + 10 Ala-tRNA(Ala) + 11 Arg-tRNA(Arg) + 4 Asn-tRNA(Asn) + 5 Asp-tRNA(Asp) + 2 Gln-tRNA(Gln) + 10 Glu-tRNA(Glu) + 6 Gly-tRNA(Gly) + 3 His-tRNA(His) + 4 Ile-tRNA(Ile) + 11 Leu-tRNA(Leu) + 13 Lys-tRNA(Lys) + 3 Met-tRNA(Met) + 3 Phe-tRNA(Phe) + 4 Pro-tRNA(Pro) + 4 Ser-tRNA(Ser) + 4 Thr-tRNA(Thr) + Trp-tRNA(Trp) + 3 Tyr-tRNA(Tyr) + 13 Val-tRNA(Val) => 458 H+ + 458 phosphate + 229 ADP + 229 GDP + 10 tRNA(Ala) + 11 tRNA(Arg) + 4 tRNA(Asn) + 5 tRNA(Asp) + 2 tRNA(Gln) + 10 tRNA(Glu) + 6 tRNA(Gly) + 3 tRNA(His) + 4 tRNA(Ile) + 11 tRNA(Leu) + 13 tRNA(Lys) + 3 tRNA(Met) + 3 tRNA(Phe) + 4 tRNA(Pro) + 4 tRNA(Ser) + 4 tRNA(Thr) + tRNA(Trp) + 3 tRNA(Tyr) + 13 tRNA(Val) + YDL075W_peptide  (cytoplasm)

21223. r_YDL081C_peptide_translation
   430 H2O + 215 ATP + 215 GTP + 20 Ala-tRNA(Ala) + 5 Asn-tRNA(Asn) + 8 Asp-tRNA(Asp) + Gln-tRNA(Gln) + 15 Glu-tRNA(Glu) + 10 Gly-tRNA(Gly) + 5 Ile-tRNA(Ile) + 11 Leu-tRNA(Leu) + 5 Lys-tRNA(Lys) + 3 Met-tRNA(Met) + 4 Phe-tRNA(Phe) + 2 Pro-tRNA(Pro) + 8 Ser-tRNA(Ser) + 3 Thr-tRNA(Thr) + Trp-tRNA(Trp) + Tyr-tRNA(Tyr) + 5 Val-tRNA(Val) => 430 H+ + 430 phosphate + 215 ADP + 215 GDP + 20 tRNA(Ala) + 5 tRNA(Asn) + 8 tRNA(Asp) + tRNA(Gln) + 15 tRNA(Glu) + 10 tRNA(Gly) + 5 tRNA(Ile) + 11 tRNA(Leu) + 5 tRNA(Lys) + 3 tRNA(Met) + 4 tRNA(Phe) + 2 tRNA(Pro) + 8 tRNA(Ser) + 3 tRNA(Thr) + tRNA(Trp) + tRNA(Tyr) + 5 tRNA(Val) + YDL081C_peptide  (cytoplasm)

21224. r_YDL082W_peptide_translation
   802 H2O + 401 ATP + 401 GTP + 32 Ala-tRNA(Ala) + 26 Arg-tRNA(Arg) + 9 Asn-tRNA(Asn) + 6 Asp-tRNA(Asp) + 9 Gln-tRNA(Gln) + 14 Glu-tRNA(Glu) + 8 Gly-tRNA(Gly) + 4 His-tRNA(His) + 10 Ile-tRNA(Ile) + 11 Leu-tRNA(Leu) + 20 Lys-tRNA(Lys) + 2 Met-tRNA(Met) + 8 Phe-tRNA(Phe) + 9 Pro-tRNA(Pro) + 6 Ser-tRNA(Ser) + 8 Thr-tRNA(Thr) + Trp-tRNA(Trp) + 3 Tyr-tRNA(Tyr) + 14 Val-tRNA(Val) => 802 H+ + 802 phosphate + 401 ADP + 401 GDP + 32 tRNA(Ala) + 26 tRNA(Arg) + 9 tRNA(Asn) + 6 tRNA(Asp) + 9 tRNA(Gln) + 14 tRNA(Glu) + 8 tRNA(Gly) + 4 tRNA(His) + 10 tRNA(Ile) + 11 tRNA(Leu) + 20 tRNA(Lys) + 2 tRNA(Met) + 8 tRNA(Phe) + 9 tRNA(Pro) + 6 tRNA(Ser) + 8 tRNA(Thr) + tRNA(Trp) + 3 tRNA(Tyr) + 14 tRNA(Val) + YDL082W_peptide  (cytoplasm)

21225. r_YDL083C_peptide_translation
   578 H2O + 289 ATP + 289 GTP + 12 Ala-tRNA(Ala) + 10 Arg-tRNA(Arg) + 3 Asn-tRNA(Asn) + 5 Asp-tRNA(Asp) + 6 Gln-tRNA(Gln) + 6 Glu-tRNA(Glu) + 12 Gly-tRNA(Gly) + 3 His-tRNA(His) + 8 Ile-tRNA(Ile) + 11 Leu-tRNA(Leu) + 17 Lys-tRNA(Lys) + 2 Met-tRNA(Met) + 6 Phe-tRNA(Phe) + 6 Pro-tRNA(Pro) + 11 Ser-tRNA(Ser) + 6 Thr-tRNA(Thr) + 6 Tyr-tRNA(Tyr) + 14 Val-tRNA(Val) => 578 H+ + 578 phosphate + 289 ADP + 289 GDP + 12 tRNA(Ala) + 10 tRNA(Arg) + 3 tRNA(Asn) + 5 tRNA(Asp) + 6 tRNA(Gln) + 6 tRNA(Glu) + 12 tRNA(Gly) + 3 tRNA(His) + 8 tRNA(Ile) + 11 tRNA(Leu) + 17 tRNA(Lys) + 2 tRNA(Met) + 6 tRNA(Phe) + 6 tRNA(Pro) + 11 tRNA(Ser) + 6 tRNA(Thr) + 6 tRNA(Tyr) + 14 tRNA(Val) + YDL083C_peptide  (cytoplasm)

21226. r_YDL097C_peptide_translation
   1742 H2O + 871 ATP + 871 GTP + 30 Ala-tRNA(Ala) + 13 Arg-tRNA(Arg) + 19 Asn-tRNA(Asn) + 28 Asp-tRNA(Asp) + 6 Cys-tRNA(Cys) + 21 Gln-tRNA(Gln) + 35 Glu-tRNA(Glu) + 13 Gly-tRNA(Gly) + 10 His-tRNA(His) + 21 Ile-tRNA(Ile) + 57 Leu-tRNA(Leu) + 43 Lys-tRNA(Lys) + 11 Met-tRNA(Met) + 16 Phe-tRNA(Phe) + 7 Pro-tRNA(Pro) + 36 Ser-tRNA(Ser) + 21 Thr-tRNA(Thr) + Trp-tRNA(Trp) + 23 Tyr-tRNA(Tyr) + 24 Val-tRNA(Val) => 1742 H+ + 1742 phosphate + 871 ADP + 871 GDP + 30 tRNA(Ala) + 13 tRNA(Arg) + 19 tRNA(Asn) + 28 tRNA(Asp) + 6 tRNA(Cys) + 21 tRNA(Gln) + 35 tRNA(Glu) + 13 tRNA(Gly) + 10 tRNA(His) + 21 tRNA(Ile) + 57 tRNA(Leu) + 43 tRNA(Lys) + 11 tRNA(Met) + 16 tRNA(Phe) + 7 tRNA(Pro) + 36 tRNA(Ser) + 21 tRNA(Thr) + tRNA(Trp) + 23 tRNA(Tyr) + 24 tRNA(Val) + YDL097C_peptide  (cytoplasm)

21227. r_YDL130W_peptide_translation
   430 H2O + 215 ATP + 215 GTP + 24 Ala-tRNA(Ala) + 4 Asn-tRNA(Asn) + 11 Asp-tRNA(Asp) + 11 Glu-tRNA(Glu) + 12 Gly-tRNA(Gly) + His-tRNA(His) + 6 Ile-tRNA(Ile) + 8 Leu-tRNA(Leu) + 5 Lys-tRNA(Lys) + 3 Met-tRNA(Met) + 5 Phe-tRNA(Phe) + Pro-tRNA(Pro) + 7 Ser-tRNA(Ser) + 3 Thr-tRNA(Thr) + Trp-tRNA(Trp) + Tyr-tRNA(Tyr) + 4 Val-tRNA(Val) => 430 H+ + 430 phosphate + 215 ADP + 215 GDP + 24 tRNA(Ala) + 4 tRNA(Asn) + 11 tRNA(Asp) + 11 tRNA(Glu) + 12 tRNA(Gly) + tRNA(His) + 6 tRNA(Ile) + 8 tRNA(Leu) + 5 tRNA(Lys) + 3 tRNA(Met) + 5 tRNA(Phe) + tRNA(Pro) + 7 tRNA(Ser) + 3 tRNA(Thr) + tRNA(Trp) + tRNA(Tyr) + 4 tRNA(Val) + YDL130W_peptide  (cytoplasm)

21228. r_YDL133C_A_peptide_translation
   106 H2O + 53 ATP + 53 GTP + 2 Ala-tRNA(Ala) + 10 Arg-tRNA(Arg) + Leu-tRNA(Leu) + 7 Lys-tRNA(Lys) + 2 Met-tRNA(Met) + Ser-tRNA(Ser) + Thr-tRNA(Thr) + Trp-tRNA(Trp) + Val-tRNA(Val) => 106 H+ + 106 phosphate + 53 ADP + 53 GDP + 2 tRNA(Ala) + 10 tRNA(Arg) + tRNA(Leu) + 7 tRNA(Lys) + 2 tRNA(Met) + tRNA(Ser) + tRNA(Thr) + tRNA(Trp) + tRNA(Val) + YDL133C_A_peptide  (cytoplasm)

21229. r_YDL136W_peptide_translation
   486 H2O + 243 ATP + 243 GTP + 13 Ala-tRNA(Ala) + 11 Arg-tRNA(Arg) + Asn-tRNA(Asn) + 2 Asp-tRNA(Asp) + Cys-tRNA(Cys) + 11 Gln-tRNA(Gln) + 8 Glu-tRNA(Glu) + 2 Gly-tRNA(Gly) + 5 Ile-tRNA(Ile) + 13 Leu-tRNA(Leu) + 22 Lys-tRNA(Lys) + 2 Met-tRNA(Met) + 2 Phe-tRNA(Phe) + 4 Pro-tRNA(Pro) + 6 Ser-tRNA(Ser) + 6 Thr-tRNA(Thr) + 4 Tyr-tRNA(Tyr) + 8 Val-tRNA(Val) => 486 H+ + 486 phosphate + 243 ADP + 243 GDP + 13 tRNA(Ala) + 11 tRNA(Arg) + tRNA(Asn) + 2 tRNA(Asp) + tRNA(Cys) + 11 tRNA(Gln) + 8 tRNA(Glu) + 2 tRNA(Gly) + 5 tRNA(Ile) + 13 tRNA(Leu) + 22 tRNA(Lys) + 2 tRNA(Met) + 2 tRNA(Phe) + 4 tRNA(Pro) + 6 tRNA(Ser) + 6 tRNA(Thr) + 4 tRNA(Tyr) + 8 tRNA(Val) + YDL136W_peptide  (cytoplasm)

21230. r_YDL147W_peptide_translation
   1786 H2O + 893 ATP + 893 GTP + 20 Ala-tRNA(Ala) + 15 Arg-tRNA(Arg) + 24 Asn-tRNA(Asn) + 25 Asp-tRNA(Asp) + 2 Cys-tRNA(Cys) + 24 Gln-tRNA(Gln) + 45 Glu-tRNA(Glu) + 10 Gly-tRNA(Gly) + 11 His-tRNA(His) + 35 Ile-tRNA(Ile) + 61 Leu-tRNA(Leu) + 46 Lys-tRNA(Lys) + 9 Met-tRNA(Met) + 8 Phe-tRNA(Phe) + 9 Pro-tRNA(Pro) + 33 Ser-tRNA(Ser) + 19 Thr-tRNA(Thr) + 5 Trp-tRNA(Trp) + 18 Tyr-tRNA(Tyr) + 27 Val-tRNA(Val) => 1786 H+ + 1786 phosphate + 893 ADP + 893 GDP + 20 tRNA(Ala) + 15 tRNA(Arg) + 24 tRNA(Asn) + 25 tRNA(Asp) + 2 tRNA(Cys) + 24 tRNA(Gln) + 45 tRNA(Glu) + 10 tRNA(Gly) + 11 tRNA(His) + 35 tRNA(Ile) + 61 tRNA(Leu) + 46 tRNA(Lys) + 9 tRNA(Met) + 8 tRNA(Phe) + 9 tRNA(Pro) + 33 tRNA(Ser) + 19 tRNA(Thr) + 5 tRNA(Trp) + 18 tRNA(Tyr) + 27 tRNA(Val) + YDL147W_peptide  (cytoplasm)

21231. r_YDL148C_peptide_translation
   3246 H2O + 1623 ATP + 1623 GTP + 47 Ala-tRNA(Ala) + 50 Arg-tRNA(Arg) + 45 Asn-tRNA(Asn) + 62 Asp-tRNA(Asp) + 3 Cys-tRNA(Cys) + 40 Gln-tRNA(Gln) + 87 Glu-tRNA(Glu) + 31 Gly-tRNA(Gly) + 13 His-tRNA(His) + 52 Ile-tRNA(Ile) + 72 Leu-tRNA(Leu) + 98 Lys-tRNA(Lys) + 21 Met-tRNA(Met) + 35 Phe-tRNA(Phe) + 26 Pro-tRNA(Pro) + 46 Ser-tRNA(Ser) + 32 Thr-tRNA(Thr) + 2 Trp-tRNA(Trp) + 20 Tyr-tRNA(Tyr) + 29 Val-tRNA(Val) => 3246 H+ + 3246 phosphate + 1623 ADP + 1623 GDP + 47 tRNA(Ala) + 50 tRNA(Arg) + 45 tRNA(Asn) + 62 tRNA(Asp) + 3 tRNA(Cys) + 40 tRNA(Gln) + 87 tRNA(Glu) + 31 tRNA(Gly) + 13 tRNA(His) + 52 tRNA(Ile) + 72 tRNA(Leu) + 98 tRNA(Lys) + 21 tRNA(Met) + 35 tRNA(Phe) + 26 tRNA(Pro) + 46 tRNA(Ser) + 32 tRNA(Thr) + 2 tRNA(Trp) + 20 tRNA(Tyr) + 29 tRNA(Val) + YDL148C_peptide  (cytoplasm)

21232. r_YDL153C_peptide_translation
   2446 H2O + 1223 ATP + 1223 GTP + 37 Ala-tRNA(Ala) + 32 Arg-tRNA(Arg) + 35 Asn-tRNA(Asn) + 65 Asp-tRNA(Asp) + Cys-tRNA(Cys) + 24 Gln-tRNA(Gln) + 93 Glu-tRNA(Glu) + 35 Gly-tRNA(Gly) + 8 His-tRNA(His) + 24 Ile-tRNA(Ile) + 43 Leu-tRNA(Leu) + 65 Lys-tRNA(Lys) + 12 Met-tRNA(Met) + 19 Phe-tRNA(Phe) + 11 Pro-tRNA(Pro) + 41 Ser-tRNA(Ser) + 24 Thr-tRNA(Thr) + 3 Trp-tRNA(Trp) + 19 Tyr-tRNA(Tyr) + 20 Val-tRNA(Val) => 2446 H+ + 2446 phosphate + 1223 ADP + 1223 GDP + 37 tRNA(Ala) + 32 tRNA(Arg) + 35 tRNA(Asn) + 65 tRNA(Asp) + tRNA(Cys) + 24 tRNA(Gln) + 93 tRNA(Glu) + 35 tRNA(Gly) + 8 tRNA(His) + 24 tRNA(Ile) + 43 tRNA(Leu) + 65 tRNA(Lys) + 12 tRNA(Met) + 19 tRNA(Phe) + 11 tRNA(Pro) + 41 tRNA(Ser) + 24 tRNA(Thr) + 3 tRNA(Trp) + 19 tRNA(Tyr) + 20 tRNA(Val) + YDL153C_peptide  (cytoplasm)

21233. r_YDL184C_peptide_translation
   106 H2O + 53 ATP + 53 GTP + 2 Ala-tRNA(Ala) + 10 Arg-tRNA(Arg) + Leu-tRNA(Leu) + 7 Lys-tRNA(Lys) + 2 Met-tRNA(Met) + Ser-tRNA(Ser) + Thr-tRNA(Thr) + Trp-tRNA(Trp) + Val-tRNA(Val) => 106 H+ + 106 phosphate + 53 ADP + 53 GDP + 2 tRNA(Ala) + 10 tRNA(Arg) + tRNA(Leu) + 7 tRNA(Lys) + 2 tRNA(Met) + tRNA(Ser) + tRNA(Thr) + tRNA(Trp) + tRNA(Val) + YDL184C_peptide  (cytoplasm)

21234. r_YDL191W_peptide_translation
   486 H2O + 243 ATP + 243 GTP + 13 Ala-tRNA(Ala) + 11 Arg-tRNA(Arg) + Asn-tRNA(Asn) + 2 Asp-tRNA(Asp) + Cys-tRNA(Cys) + 11 Gln-tRNA(Gln) + 8 Glu-tRNA(Glu) + 2 Gly-tRNA(Gly) + 5 Ile-tRNA(Ile) + 13 Leu-tRNA(Leu) + 22 Lys-tRNA(Lys) + 2 Met-tRNA(Met) + 2 Phe-tRNA(Phe) + 4 Pro-tRNA(Pro) + 6 Ser-tRNA(Ser) + 6 Thr-tRNA(Thr) + 4 Tyr-tRNA(Tyr) + 8 Val-tRNA(Val) => 486 H+ + 486 phosphate + 243 ADP + 243 GDP + 13 tRNA(Ala) + 11 tRNA(Arg) + tRNA(Asn) + 2 tRNA(Asp) + tRNA(Cys) + 11 tRNA(Gln) + 8 tRNA(Glu) + 2 tRNA(Gly) + 5 tRNA(Ile) + 13 tRNA(Leu) + 22 tRNA(Lys) + 2 tRNA(Met) + 2 tRNA(Phe) + 4 tRNA(Pro) + 6 tRNA(Ser) + 6 tRNA(Thr) + 4 tRNA(Tyr) + 8 tRNA(Val) + YDL191W_peptide  (cytoplasm)

21235. r_YDL213C_peptide_translation
   906 H2O + 453 ATP + 453 GTP + 15 Ala-tRNA(Ala) + 17 Arg-tRNA(Arg) + 13 Asn-tRNA(Asn) + 15 Asp-tRNA(Asp) + 12 Gln-tRNA(Gln) + 18 Glu-tRNA(Glu) + 21 Gly-tRNA(Gly) + 3 His-tRNA(His) + 11 Ile-tRNA(Ile) + 17 Leu-tRNA(Leu) + 38 Lys-tRNA(Lys) + 4 Met-tRNA(Met) + 6 Phe-tRNA(Phe) + 8 Pro-tRNA(Pro) + 8 Ser-tRNA(Ser) + 12 Thr-tRNA(Thr) + 8 Val-tRNA(Val) => 906 H+ + 906 phosphate + 453 ADP + 453 GDP + 15 tRNA(Ala) + 17 tRNA(Arg) + 13 tRNA(Asn) + 15 tRNA(Asp) + 12 tRNA(Gln) + 18 tRNA(Glu) + 21 tRNA(Gly) + 3 tRNA(His) + 11 tRNA(Ile) + 17 tRNA(Leu) + 38 tRNA(Lys) + 4 tRNA(Met) + 6 tRNA(Phe) + 8 tRNA(Pro) + 8 tRNA(Ser) + 12 tRNA(Thr) + 8 tRNA(Val) + YDL213C_peptide  (cytoplasm)

21236. r_YDR012W_peptide_translation
   1454 H2O + 727 ATP + 727 GTP + 46 Ala-tRNA(Ala) + 25 Arg-tRNA(Arg) + 16 Asn-tRNA(Asn) + 7 Asp-tRNA(Asp) + Cys-tRNA(Cys) + 12 Gln-tRNA(Gln) + 16 Glu-tRNA(Glu) + 28 Gly-tRNA(Gly) + 10 His-tRNA(His) + 15 Ile-tRNA(Ile) + 28 Leu-tRNA(Leu) + 32 Lys-tRNA(Lys) + 4 Met-tRNA(Met) + 8 Phe-tRNA(Phe) + 17 Pro-tRNA(Pro) + 25 Ser-tRNA(Ser) + 27 Thr-tRNA(Thr) + 6 Trp-tRNA(Trp) + 6 Tyr-tRNA(Tyr) + 34 Val-tRNA(Val) => 1454 H+ + 1454 phosphate + 727 ADP + 727 GDP + 46 tRNA(Ala) + 25 tRNA(Arg) + 16 tRNA(Asn) + 7 tRNA(Asp) + tRNA(Cys) + 12 tRNA(Gln) + 16 tRNA(Glu) + 28 tRNA(Gly) + 10 tRNA(His) + 15 tRNA(Ile) + 28 tRNA(Leu) + 32 tRNA(Lys) + 4 tRNA(Met) + 8 tRNA(Phe) + 17 tRNA(Pro) + 25 tRNA(Ser) + 27 tRNA(Thr) + 6 tRNA(Trp) + 6 tRNA(Tyr) + 34 tRNA(Val) + YDR012W_peptide  (cytoplasm)

21237. r_YDR021W_peptide_translation
   1602 H2O + 801 ATP + 801 GTP + 21 Ala-tRNA(Ala) + 19 Arg-tRNA(Arg) + 17 Asn-tRNA(Asn) + 29 Asp-tRNA(Asp) + 5 Cys-tRNA(Cys) + 24 Gln-tRNA(Gln) + 20 Glu-tRNA(Glu) + 22 Gly-tRNA(Gly) + 4 His-tRNA(His) + 34 Ile-tRNA(Ile) + 36 Leu-tRNA(Leu) + 39 Lys-tRNA(Lys) + 14 Met-tRNA(Met) + 17 Phe-tRNA(Phe) + 8 Pro-tRNA(Pro) + 27 Ser-tRNA(Ser) + 22 Thr-tRNA(Thr) + 3 Trp-tRNA(Trp) + 9 Tyr-tRNA(Tyr) + 30 Val-tRNA(Val) => 1602 H+ + 1602 phosphate + 801 ADP + 801 GDP + 21 tRNA(Ala) + 19 tRNA(Arg) + 17 tRNA(Asn) + 29 tRNA(Asp) + 5 tRNA(Cys) + 24 tRNA(Gln) + 20 tRNA(Glu) + 22 tRNA(Gly) + 4 tRNA(His) + 34 tRNA(Ile) + 36 tRNA(Leu) + 39 tRNA(Lys) + 14 tRNA(Met) + 17 tRNA(Phe) + 8 tRNA(Pro) + 27 tRNA(Ser) + 22 tRNA(Thr) + 3 tRNA(Trp) + 9 tRNA(Tyr) + 30 tRNA(Val) + YDR021W_peptide  (cytoplasm)

21238. r_YDR025W_peptide_translation
   630 H2O + 315 ATP + 315 GTP + 10 Ala-tRNA(Ala) + 12 Arg-tRNA(Arg) + 7 Asn-tRNA(Asn) + 2 Asp-tRNA(Asp) + 2 Cys-tRNA(Cys) + 6 Gln-tRNA(Gln) + 4 Glu-tRNA(Glu) + 9 Gly-tRNA(Gly) + 5 His-tRNA(His) + 10 Ile-tRNA(Ile) + 5 Leu-tRNA(Leu) + 20 Lys-tRNA(Lys) + 3 Met-tRNA(Met) + 8 Phe-tRNA(Phe) + 8 Pro-tRNA(Pro) + 9 Ser-tRNA(Ser) + 13 Thr-tRNA(Thr) + Trp-tRNA(Trp) + 6 Tyr-tRNA(Tyr) + 17 Val-tRNA(Val) => 630 H+ + 630 phosphate + 315 ADP + 315 GDP + 10 tRNA(Ala) + 12 tRNA(Arg) + 7 tRNA(Asn) + 2 tRNA(Asp) + 2 tRNA(Cys) + 6 tRNA(Gln) + 4 tRNA(Glu) + 9 tRNA(Gly) + 5 tRNA(His) + 10 tRNA(Ile) + 5 tRNA(Leu) + 20 tRNA(Lys) + 3 tRNA(Met) + 8 tRNA(Phe) + 8 tRNA(Pro) + 9 tRNA(Ser) + 13 tRNA(Thr) + tRNA(Trp) + 6 tRNA(Tyr) + 17 tRNA(Val) + YDR025W_peptide  (cytoplasm)

21239. r_YDR060W_peptide_translation
   4106 H2O + 2053 ATP + 2053 GTP + 56 Ala-tRNA(Ala) + 31 Arg-tRNA(Arg) + 65 Asn-tRNA(Asn) + 96 Asp-tRNA(Asp) + 2 Cys-tRNA(Cys) + 45 Gln-tRNA(Gln) + 97 Glu-tRNA(Glu) + 37 Gly-tRNA(Gly) + 17 His-tRNA(His) + 52 Ile-tRNA(Ile) + 96 Leu-tRNA(Leu) + 108 Lys-tRNA(Lys) + 12 Met-tRNA(Met) + 46 Phe-tRNA(Phe) + 28 Pro-tRNA(Pro) + 100 Ser-tRNA(Ser) + 51 Thr-tRNA(Thr) + 5 Trp-tRNA(Trp) + 31 Tyr-tRNA(Tyr) + 51 Val-tRNA(Val) => 4106 H+ + 4106 phosphate + 2053 ADP + 2053 GDP + 56 tRNA(Ala) + 31 tRNA(Arg) + 65 tRNA(Asn) + 96 tRNA(Asp) + 2 tRNA(Cys) + 45 tRNA(Gln) + 97 tRNA(Glu) + 37 tRNA(Gly) + 17 tRNA(His) + 52 tRNA(Ile) + 96 tRNA(Leu) + 108 tRNA(Lys) + 12 tRNA(Met) + 46 tRNA(Phe) + 28 tRNA(Pro) + 100 tRNA(Ser) + 51 tRNA(Thr) + 5 tRNA(Trp) + 31 tRNA(Tyr) + 51 tRNA(Val) + YDR060W_peptide  (cytoplasm)

21240. r_YDR064W_peptide_translation
   610 H2O + 305 ATP + 305 GTP + 15 Ala-tRNA(Ala) + 14 Arg-tRNA(Arg) + 6 Asn-tRNA(Asn) + 4 Asp-tRNA(Asp) + 3 Gln-tRNA(Gln) + 7 Glu-tRNA(Glu) + 8 Gly-tRNA(Gly) + 4 His-tRNA(His) + 13 Ile-tRNA(Ile) + 14 Leu-tRNA(Leu) + 13 Lys-tRNA(Lys) + 4 Met-tRNA(Met) + 2 Phe-tRNA(Phe) + 7 Pro-tRNA(Pro) + 14 Ser-tRNA(Ser) + 5 Thr-tRNA(Thr) + 2 Trp-tRNA(Trp) + 7 Tyr-tRNA(Tyr) + 10 Val-tRNA(Val) => 610 H+ + 610 phosphate + 305 ADP + 305 GDP + 15 tRNA(Ala) + 14 tRNA(Arg) + 6 tRNA(Asn) + 4 tRNA(Asp) + 3 tRNA(Gln) + 7 tRNA(Glu) + 8 tRNA(Gly) + 4 tRNA(His) + 13 tRNA(Ile) + 14 tRNA(Leu) + 13 tRNA(Lys) + 4 tRNA(Met) + 2 tRNA(Phe) + 7 tRNA(Pro) + 14 tRNA(Ser) + 5 tRNA(Thr) + 2 tRNA(Trp) + 7 tRNA(Tyr) + 10 tRNA(Val) + YDR064W_peptide  (cytoplasm)

21241. r_YDR087C_peptide_translation
   1118 H2O + 559 ATP + 559 GTP + 12 Ala-tRNA(Ala) + 16 Arg-tRNA(Arg) + 16 Asn-tRNA(Asn) + 23 Asp-tRNA(Asp) + Cys-tRNA(Cys) + 9 Gln-tRNA(Gln) + 31 Glu-tRNA(Glu) + 9 Gly-tRNA(Gly) + 3 His-tRNA(His) + 15 Ile-tRNA(Ile) + 31 Leu-tRNA(Leu) + 29 Lys-tRNA(Lys) + 5 Met-tRNA(Met) + 14 Phe-tRNA(Phe) + 7 Pro-tRNA(Pro) + 17 Ser-tRNA(Ser) + 10 Thr-tRNA(Thr) + 9 Trp-tRNA(Trp) + 10 Tyr-tRNA(Tyr) + 12 Val-tRNA(Val) => 1118 H+ + 1118 phosphate + 559 ADP + 559 GDP + 12 tRNA(Ala) + 16 tRNA(Arg) + 16 tRNA(Asn) + 23 tRNA(Asp) + tRNA(Cys) + 9 tRNA(Gln) + 31 tRNA(Glu) + 9 tRNA(Gly) + 3 tRNA(His) + 15 tRNA(Ile) + 31 tRNA(Leu) + 29 tRNA(Lys) + 5 tRNA(Met) + 14 tRNA(Phe) + 7 tRNA(Pro) + 17 tRNA(Ser) + 10 tRNA(Thr) + 9 tRNA(Trp) + 10 tRNA(Tyr) + 12 tRNA(Val) + YDR087C_peptide  (cytoplasm)

21242. r_YDR101C_peptide_translation
   2378 H2O + 1189 ATP + 1189 GTP + 35 Ala-tRNA(Ala) + 23 Arg-tRNA(Arg) + 23 Asn-tRNA(Asn) + 31 Asp-tRNA(Asp) + 9 Cys-tRNA(Cys) + 27 Gln-tRNA(Gln) + 34 Glu-tRNA(Glu) + 38 Gly-tRNA(Gly) + 15 His-tRNA(His) + 38 Ile-tRNA(Ile) + 68 Leu-tRNA(Leu) + 40 Lys-tRNA(Lys) + 10 Met-tRNA(Met) + 12 Phe-tRNA(Phe) + 27 Pro-tRNA(Pro) + 51 Ser-tRNA(Ser) + 52 Thr-tRNA(Thr) + 6 Trp-tRNA(Trp) + 15 Tyr-tRNA(Tyr) + 40 Val-tRNA(Val) => 2378 H+ + 2378 phosphate + 1189 ADP + 1189 GDP + 35 tRNA(Ala) + 23 tRNA(Arg) + 23 tRNA(Asn) + 31 tRNA(Asp) + 9 tRNA(Cys) + 27 tRNA(Gln) + 34 tRNA(Glu) + 38 tRNA(Gly) + 15 tRNA(His) + 38 tRNA(Ile) + 68 tRNA(Leu) + 40 tRNA(Lys) + 10 tRNA(Met) + 12 tRNA(Phe) + 27 tRNA(Pro) + 51 tRNA(Ser) + 52 tRNA(Thr) + 6 tRNA(Trp) + 15 tRNA(Tyr) + 40 tRNA(Val) + YDR101C_peptide  (cytoplasm)

21243. r_YDR312W_peptide_translation
   1818 H2O + 909 ATP + 909 GTP + 20 Ala-tRNA(Ala) + 31 Arg-tRNA(Arg) + 21 Asn-tRNA(Asn) + 32 Asp-tRNA(Asp) + 2 Cys-tRNA(Cys) + 22 Gln-tRNA(Gln) + 43 Glu-tRNA(Glu) + 18 Gly-tRNA(Gly) + 12 His-tRNA(His) + 25 Ile-tRNA(Ile) + 37 Leu-tRNA(Leu) + 52 Lys-tRNA(Lys) + 13 Met-tRNA(Met) + 13 Phe-tRNA(Phe) + 20 Pro-tRNA(Pro) + 37 Ser-tRNA(Ser) + 21 Thr-tRNA(Thr) + 5 Tyr-tRNA(Tyr) + 30 Val-tRNA(Val) => 1818 H+ + 1818 phosphate + 909 ADP + 909 GDP + 20 tRNA(Ala) + 31 tRNA(Arg) + 21 tRNA(Asn) + 32 tRNA(Asp) + 2 tRNA(Cys) + 22 tRNA(Gln) + 43 tRNA(Glu) + 18 tRNA(Gly) + 12 tRNA(His) + 25 tRNA(Ile) + 37 tRNA(Leu) + 52 tRNA(Lys) + 13 tRNA(Met) + 13 tRNA(Phe) + 20 tRNA(Pro) + 37 tRNA(Ser) + 21 tRNA(Thr) + 5 tRNA(Tyr) + 30 tRNA(Val) + YDR312W_peptide  (cytoplasm)

21244. r_YDR324C_peptide_translation
   3110 H2O + 1555 ATP + 1555 GTP + 25 Ala-tRNA(Ala) + 37 Arg-tRNA(Arg) + 62 Asn-tRNA(Asn) + 57 Asp-tRNA(Asp) + 13 Cys-tRNA(Cys) + 25 Gln-tRNA(Gln) + 45 Glu-tRNA(Glu) + 38 Gly-tRNA(Gly) + 12 His-tRNA(His) + 56 Ile-tRNA(Ile) + 69 Leu-tRNA(Leu) + 59 Lys-tRNA(Lys) + 13 Met-tRNA(Met) + 32 Phe-tRNA(Phe) + 20 Pro-tRNA(Pro) + 78 Ser-tRNA(Ser) + 49 Thr-tRNA(Thr) + 17 Trp-tRNA(Trp) + 10 Tyr-tRNA(Tyr) + 60 Val-tRNA(Val) => 3110 H+ + 3110 phosphate + 1555 ADP + 1555 GDP + 25 tRNA(Ala) + 37 tRNA(Arg) + 62 tRNA(Asn) + 57 tRNA(Asp) + 13 tRNA(Cys) + 25 tRNA(Gln) + 45 tRNA(Glu) + 38 tRNA(Gly) + 12 tRNA(His) + 56 tRNA(Ile) + 69 tRNA(Leu) + 59 tRNA(Lys) + 13 tRNA(Met) + 32 tRNA(Phe) + 20 tRNA(Pro) + 78 tRNA(Ser) + 49 tRNA(Thr) + 17 tRNA(Trp) + 10 tRNA(Tyr) + 60 tRNA(Val) + YDR324C_peptide  (cytoplasm)

21245. r_YDR339C_peptide_translation
   762 H2O + 381 ATP + 381 GTP + 11 Ala-tRNA(Ala) + 12 Arg-tRNA(Arg) + 9 Asn-tRNA(Asn) + 11 Asp-tRNA(Asp) + 6 Cys-tRNA(Cys) + 9 Gln-tRNA(Gln) + 6 Glu-tRNA(Glu) + 9 Gly-tRNA(Gly) + 4 His-tRNA(His) + 15 Ile-tRNA(Ile) + 19 Leu-tRNA(Leu) + 24 Lys-tRNA(Lys) + 6 Met-tRNA(Met) + 6 Phe-tRNA(Phe) + 10 Pro-tRNA(Pro) + 6 Ser-tRNA(Ser) + 9 Thr-tRNA(Thr) + 6 Tyr-tRNA(Tyr) + 12 Val-tRNA(Val) => 762 H+ + 762 phosphate + 381 ADP + 381 GDP + 11 tRNA(Ala) + 12 tRNA(Arg) + 9 tRNA(Asn) + 11 tRNA(Asp) + 6 tRNA(Cys) + 9 tRNA(Gln) + 6 tRNA(Glu) + 9 tRNA(Gly) + 4 tRNA(His) + 15 tRNA(Ile) + 19 tRNA(Leu) + 24 tRNA(Lys) + 6 tRNA(Met) + 6 tRNA(Phe) + 10 tRNA(Pro) + 6 tRNA(Ser) + 9 tRNA(Thr) + 6 tRNA(Tyr) + 12 tRNA(Val) + YDR339C_peptide  (cytoplasm)

21246. r_YDR363W_A_peptide_translation
   362 H2O + 181 ATP + 181 GTP + 7 Ala-tRNA(Ala) + 2 Arg-tRNA(Arg) + 8 Asn-tRNA(Asn) + 12 Asp-tRNA(Asp) + 4 Gln-tRNA(Gln) + 13 Glu-tRNA(Glu) + Gly-tRNA(Gly) + 5 Ile-tRNA(Ile) + 4 Leu-tRNA(Leu) + 9 Lys-tRNA(Lys) + 2 Met-tRNA(Met) + 3 Phe-tRNA(Phe) + Pro-tRNA(Pro) + 4 Ser-tRNA(Ser) + 7 Thr-tRNA(Thr) + 3 Trp-tRNA(Trp) + Tyr-tRNA(Tyr) + 4 Val-tRNA(Val) => 362 H+ + 362 phosphate + 181 ADP + 181 GDP + 7 tRNA(Ala) + 2 tRNA(Arg) + 8 tRNA(Asn) + 12 tRNA(Asp) + 4 tRNA(Gln) + 13 tRNA(Glu) + tRNA(Gly) + 5 tRNA(Ile) + 4 tRNA(Leu) + 9 tRNA(Lys) + 2 tRNA(Met) + 3 tRNA(Phe) + tRNA(Pro) + 4 tRNA(Ser) + 7 tRNA(Thr) + 3 tRNA(Trp) + tRNA(Tyr) + 4 tRNA(Val) + YDR363W_A_peptide  (cytoplasm)

21247. r_YDR365C_peptide_translation
   2518 H2O + 1259 ATP + 1259 GTP + 30 Ala-tRNA(Ala) + 30 Arg-tRNA(Arg) + 35 Asn-tRNA(Asn) + 70 Asp-tRNA(Asp) + 3 Cys-tRNA(Cys) + 17 Gln-tRNA(Gln) + 76 Glu-tRNA(Glu) + 26 Gly-tRNA(Gly) + 9 His-tRNA(His) + 24 Ile-tRNA(Ile) + 30 Leu-tRNA(Leu) + 90 Lys-tRNA(Lys) + 13 Met-tRNA(Met) + 24 Phe-tRNA(Phe) + 18 Pro-tRNA(Pro) + 50 Ser-tRNA(Ser) + 31 Thr-tRNA(Thr) + 2 Trp-tRNA(Trp) + 17 Tyr-tRNA(Tyr) + 34 Val-tRNA(Val) => 2518 H+ + 2518 phosphate + 1259 ADP + 1259 GDP + 30 tRNA(Ala) + 30 tRNA(Arg) + 35 tRNA(Asn) + 70 tRNA(Asp) + 3 tRNA(Cys) + 17 tRNA(Gln) + 76 tRNA(Glu) + 26 tRNA(Gly) + 9 tRNA(His) + 24 tRNA(Ile) + 30 tRNA(Leu) + 90 tRNA(Lys) + 13 tRNA(Met) + 24 tRNA(Phe) + 18 tRNA(Pro) + 50 tRNA(Ser) + 31 tRNA(Thr) + 2 tRNA(Trp) + 17 tRNA(Tyr) + 34 tRNA(Val) + YDR365C_peptide  (cytoplasm)

21248. r_YDR382W_peptide_translation
   446 H2O + 223 ATP + 223 GTP + 23 Ala-tRNA(Ala) + Arg-tRNA(Arg) + 2 Asn-tRNA(Asn) + 7 Asp-tRNA(Asp) + 2 Gln-tRNA(Gln) + 16 Glu-tRNA(Glu) + 14 Gly-tRNA(Gly) + 4 Ile-tRNA(Ile) + 9 Leu-tRNA(Leu) + 7 Lys-tRNA(Lys) + 3 Met-tRNA(Met) + 3 Phe-tRNA(Phe) + 2 Pro-tRNA(Pro) + 8 Ser-tRNA(Ser) + 2 Thr-tRNA(Thr) + 2 Tyr-tRNA(Tyr) + 6 Val-tRNA(Val) => 446 H+ + 446 phosphate + 223 ADP + 223 GDP + 23 tRNA(Ala) + tRNA(Arg) + 2 tRNA(Asn) + 7 tRNA(Asp) + 2 tRNA(Gln) + 16 tRNA(Glu) + 14 tRNA(Gly) + 4 tRNA(Ile) + 9 tRNA(Leu) + 7 tRNA(Lys) + 3 tRNA(Met) + 3 tRNA(Phe) + 2 tRNA(Pro) + 8 tRNA(Ser) + 2 tRNA(Thr) + 2 tRNA(Tyr) + 6 tRNA(Val) + YDR382W_peptide  (cytoplasm)